Tyrosine, Tryptophan, and Phenylalanine Metabolism in an organism or community that the file does not name
Subsystem of EColiGenomeScale (ECGS) (anicetdji/metabolic-modelling), a genome-scale metabolic model of an organism or community that the file does not name. It holds 23 reactions.
The model file names no subsystems; reactions are grouped by the subsystem or pathway that their identifiers have in BiGG, VMH, KEGG or MetaCyc, so a group may be only a fragment of its pathway.

reaction | equation | compartment | EC | gene rule | PMID
3-deoxy-D-arabino-heptulosonate 7-phosphate synthetase | D-Erythrose4-phosphate + H2O + Phosphoenolpyruvate -> 2-Dehydro-3-deoxy-D-arabino-heptonate7-phosphate + Phosphate | cytosol | 2.5.1.54 | - | -
3-dehydroquinate synthase | 2-Dehydro-3-deoxy-D-arabino-heptonate7-phosphate -> 3-Dehydroquinate + Phosphate | cytosol | 4.2.3.4 | - | -
3-dehydroquinate dehydratase, irreversible | 3-Dehydroquinate -> 3-Dehydroshikimate + H2O | cytosol | 4.2.1.10 | - | -
Shikimate dehydrogenase | 3-Dehydroshikimate + H+ + Nicotinamideadeninedinucleotidephosphate-reduced <-> Nicotinamideadeninedinucleotidephosphate + Shikimate | cytosol | 1.1.1.25, 1.1.1.282 | - | -
Shikimate kinase | ATP + Shikimate -> ADP + H+ + Shikimate5-phosphate | cytosol | 2.7.1.71 | - | -
3-phosphoshikimate 1-carboxyvinyltransferase | Phosphoenolpyruvate + Shikimate5-phosphate <-> 5-O-(1-Carboxyvinyl)-3-phosphoshikimate + Phosphate | cytosol | 2.5.1.19 | - | -
Chorismate synthase | 5-O-(1-Carboxyvinyl)-3-phosphoshikimate -> chorismate + Phosphate | cytosol | 4.2.3.5 | - | -
Anthranilate synthase | chorismate + L-Glutamine -> Anthranilate + L-Glutamate + H+ + Pyruvate | cytosol | 4.1.3.27 | - | -
Acetyl-CoA:anthranilate acetyltransferase | Acetyl-CoA + Anthranilate -> N-Acetylanthranilate + CoenzymeA | cytosol | - | - | -
Anthranilate phosphoribosyltransferase | Anthranilate + 5-Phospho-alpha-D-ribose1-diphosphate -> Diphosphate + N-(5-Phospho-D-ribosyl)anthranilate | cytosol | 2.4.2.18 | - | -
Phosphoribosylanthranilate isomerase (irreversible) | N-(5-Phospho-D-ribosyl)anthranilate -> 1-(2-Carboxyphenylamino)-1-deoxy-D-ribulose5-phosphate | cytosol | 5.3.1.24 | - | -
Indole-3-glycerol-phosphate synthase | 1-(2-Carboxyphenylamino)-1-deoxy-D-ribulose5-phosphate + H+ -> C#-(3-Indolyl)-glycerol3-phosphate + CO2 + H2O | cytosol | 4.1.1.48 | - | -
Tryptophan synthase (indoleglycerol phosphate) | C#-(3-Indolyl)-glycerol3-phosphate + L-Serine -> Glyceraldehyde3-phosphate + H2O + L-Tryptophan | cytosol | 4.2.1.20 | - | -
Tryptophanase (L-tryptophan) | H2O + L-Tryptophan <-> Indole + Ammonium + Pyruvate | cytosol | 4.1.99.1 | - | -
Tryptophan synthase (indole) | Indole + L-Serine -> H2O + L-Tryptophan | cytosol | 4.2.1.122, 4.2.1.20 | - | -
Tryptophan synthase (indoleglycerol phosphate) | C#-(3-Indolyl)-glycerol3-phosphate -> Glyceraldehyde3-phosphate + Indole | cytosol | 4.1.2.8, 4.2.1.20 | - | -
Phenylalanine transaminase | 2-Oxoglutarate + L-Phenylalanine <-> L-Glutamate + Phenylpyruvate | cytosol | 2.6.1.1, 2.6.1.5, 2.6.1.57 | - | -
Tyrosine transaminase | 2-Oxoglutarate + L-Tyrosine <-> 3-(4-Hydroxyphenyl)pyruvate + L-Glutamate | cytosol | 2.6.1.1, 2.6.1.5, 2.6.1.57 | - | -
Chorismate mutase | chorismate -> Prephenate | cytosol | 5.4.99.5 | - | -
Prephenate dehydrogenase | Nicotinamideadeninedinucleotide + Prephenate -> 3-(4-Hydroxyphenyl)pyruvate + CO2 + Nicotinamideadeninedinucleotide-reduced | cytosol | 1.3.1.12 | - | -
Quinate dehydrogenase | Nicotinamideadeninedinucleotide + Quinate <-> 3-Dehydroquinate + 2 H+ + Nicotinamideadeninedinucleotide-reduced | cytosol | 1.1.1.24, 1.1.1.282 | - | -
Prephenate dehydratase | H+ + Prephenate -> CO2 + H2O + Phenylpyruvate | cytosol | 4.2.1.51, 4.2.1.91 | - | -
Phospho-L-tyrosine phosphatase (periplasmic) | H2O + Phosphotyrosine -> Phosphate + L-Tyrosine | periplasm | - | - | -